Organism: Mus musculus
Category: Metabolic
Propagated by homology from PW039202

Summary:
A triglyceride (TG, triacylglycerol, TAG, or triacylglyceride) is an ester derived from glycerol and three fatty acids. Triglycerides are the main constituents of body fat in humans and other animals, as well as vegetable fat. They are also present in the blood to enable the bidirectional transference of adipose fat and blood glucose from the liver, and are a major component of human skin oils (Wikipedia). De novo biosynthesis of triglycerides is also known as the phosphatidic acid pathway, and it is mainly associated with the liver and adipose tissue. All membrane-localized enzymes are coloured dark green in the image. First, dihydroxyacetone phosphate (or glycerone phosphate) from glycolysis is used by the cytosolic enzyme glycerol-3-phosphate dehydrogenase [NAD(+)] to synthesize sn-glycerol 3-phosphate. Second, the mitochondrial outer membrane enzyme glycerol-3-phosphate acyltransferase esterifies an acyl-group to the sn-1 position of sn-glycerol 3-phosphate to form 1-acyl-sn-glycerol 3-phosphate (lysophosphatidic acid or LPA). The next three steps are localized to the endoplasmic reticulum membrane. The enzyme 1-acyl-sn-glycerol-3-phosphate acyltransferase converts LPA into phosphatidic acid (1,2-diacyl-sn-glycerol 3-phosphate) by esterifying an acyl-group to the sn-2 position of the glycerol backbone. Next, magnesium-dependent phosphatidate phosphatase catalyzes the conversion of phosphatidic acid into diacylglycerol. Last, the enzyme diacylglycerol O-acyltransferase synthesizes triacylglycerol from diacylglycerol and a fatty acyl-CoA.

Reactions and transport:
1. NADH + Dihydroxyacetone phosphate + Hydrogen Ion => NAD + Glycerol 3-phosphate; catalysed by Glycerol-3-phosphate dehydrogenase [NAD(+)], cytoplasmic (Gpd1)
2. Anteisoheneicosanoyl-CoA + Glycerol 3-phosphate => Coenzyme A + LPA(a-21:0/0:0); catalysed by Glycerol-3-phosphate acyltransferase 1, mitochondrial (Gpam)
3. Transport: LPA(a-21:0/0:0) [Mitochondrial Outer Membrane] => LPA(a-21:0/0:0) [Endoplasmic Reticulum Membrane]
4. Anteisopentadecanoyl-CoA + LPA(a-21:0/0:0) => Coenzyme A + PA(a-21:0/a-15:0); catalysed by 1-acyl-sn-glycerol-3-phosphate acyltransferase beta (Agpat2)
5. Water + PA(a-21:0/a-15:0) => DG(a-21:0/a-15:0/0:0) + Phosphate; catalysed by Phosphatidate phosphatase LPIN1 (Lpin1)
6. DG(a-21:0/a-15:0/0:0) + Isotetracosanoyl-CoA => Coenzyme A + TG(a-21:0/a-15:0/i-24:0); catalysed by Diacylglycerol O-acyltransferase 1 (Dgat1)

Linked pathways:
Glycolysis via Dihydroxyacetone phosphate

Proteins:
Diacylglycerol O-acyltransferase 1 (Dgat1, Q9Z2A7); Glycerol-3-phosphate acyltransferase 1, mitochondrial (Gpam, Q61586); Phosphatidate phosphatase LPIN1 (Lpin1, Q91ZP3); 1-acyl-sn-glycerol-3-phosphate acyltransferase beta (Agpat2, Q8K3K7); Glycerol-3-phosphate dehydrogenase [NAD(+)], cytoplasmic (Gpd1, P13707)

Metabolites:
Anteisoheneicosanoyl-CoA; Anteisopentadecanoyl-CoA; Coenzyme A; DG(a-21:0/a-15:0/0:0); Dihydroxyacetone phosphate; Glycerol 3-phosphate; Hydrogen Ion; Isotetracosanoyl-CoA; LPA(a-21:0/0:0); NAD; NADH; PA(a-21:0/a-15:0); Phosphate; TG(a-21:0/a-15:0/i-24:0); Water

References:
PMID 8944226

Pathway: De Novo Triacylglycerol Biosynthesis TG(a-21:0/a-15:0/i-24:0) (SMP0103224, PW104264)